TFA model of The Consensus Genome-Scale Metabolic Model of Yeast (SchubertP/DeleteriousGenes): Transport [erm, mm]
Organism: Saccharomyces cerevisiae S288C
30 reactions.

reaction | equation | compartment | EC | gene rule | PMID
phosphatidate (1-16:0, 2-16:1) transport, ER membrane-mitochondrial membrane | phosphatidate (1-16:0, 2-16:1) [endoplasmic reticulum membrane] <=> phosphatidate (1-16:0, 2-16:1) [mitochondrial membrane] | several | - | - | -
phosphatidate (1-16:0, 2-18:1) transport, ER membrane-mitochondrial membrane | phosphatidate (1-16:0, 2-18:1) [endoplasmic reticulum membrane] <=> phosphatidate (1-16:0, 2-18:1) [mitochondrial membrane] | several | - | - | -
phosphatidate (1-16:1, 2-16:1) transport, ER membrane-mitochondrial membrane | phosphatidate (1-16:1, 2-16:1) [endoplasmic reticulum membrane] <=> phosphatidate (1-16:1, 2-16:1) [mitochondrial membrane] | several | - | - | -
phosphatidate (1-16:1, 2-18:1) transport, ER membrane-mitochondrial membrane | phosphatidate (1-16:1, 2-18:1) [endoplasmic reticulum membrane] <=> phosphatidate (1-16:1, 2-18:1) [mitochondrial membrane] | several | - | - | -
phosphatidate (1-18:0, 2-16:1) transport, ER membrane-mitochondrial membrane | phosphatidate (1-18:0, 2-16:1) [endoplasmic reticulum membrane] <=> phosphatidate (1-18:0, 2-16:1) [mitochondrial membrane] | several | - | - | -
phosphatidate (1-18:1, 2-16:1) transport, ER membrane-mitochondrial membrane | phosphatidate (1-18:1, 2-16:1) [endoplasmic reticulum membrane] <=> phosphatidate (1-18:1, 2-16:1) [mitochondrial membrane] | several | - | - | -
phosphatidylcholine (1-16:0, 2-16:1) transport, ER membrane-mitochondrial membrane | phosphatidylcholine (1-16:0, 2-16:1) [endoplasmic reticulum membrane] <=> phosphatidylcholine (1-16:0, 2-16:1) [mitochondrial membrane] | several | - | - | -
phosphatidylcholine (1-16:0, 2-18:1) transport, ER membrane-mitochondrial membrane | phosphatidylcholine (1-16:0, 2-18:1) [endoplasmic reticulum membrane] <=> phosphatidylcholine (1-16:0, 2-18:1) [mitochondrial membrane] | several | - | - | -
phosphatidylcholine (1-16:1, 2-16:1) transport, ER membrane-mitochondrial membrane | phosphatidylcholine (1-16:1, 2-16:1) [endoplasmic reticulum membrane] <=> phosphatidylcholine (1-16:1, 2-16:1) [mitochondrial membrane] | several | - | - | -
phosphatidylcholine (1-16:1, 2-18:1) transport, ER membrane-mitochondrial membrane | phosphatidylcholine (1-16:1, 2-18:1) [endoplasmic reticulum membrane] <=> phosphatidylcholine (1-16:1, 2-18:1) [mitochondrial membrane] | several | - | - | -
phosphatidylcholine (1-18:0, 2-16:1) transport, ER membrane-mitochondrial membrane | phosphatidylcholine (1-18:0, 2-16:1) [endoplasmic reticulum membrane] <=> phosphatidylcholine (1-18:0, 2-16:1) [mitochondrial membrane] | several | - | - | -
phosphatidylcholine (1-18:0, 2-18:1) transport, ER membrane-mitochondrial membrane | phosphatidylcholine (1-18:0, 2-18:1) [endoplasmic reticulum membrane] <=> phosphatidylcholine (1-18:0, 2-18:1) [mitochondrial membrane] | several | - | - | -
phosphatidylcholine (1-18:1, 2-16:1) transport, ER membrane-mitochondrial membrane | phosphatidylcholine (1-18:1, 2-16:1) [endoplasmic reticulum membrane] <=> phosphatidylcholine (1-18:1, 2-16:1) [mitochondrial membrane] | several | - | - | -
phosphatidylcholine (1-18:1, 2-18:1) transport, ER membrane-mitochondrial membrane | phosphatidylcholine (1-18:1, 2-18:1) [endoplasmic reticulum membrane] <=> phosphatidylcholine (1-18:1, 2-18:1) [mitochondrial membrane] | several | - | - | -
phosphatidylethanolamine (1-16:0, 2-16:1) transport, mitochondrial membrane-ER membrane | phosphatidylethanolamine (1-16:0, 2-16:1) [mitochondrial membrane] <=> phosphatidylethanolamine (1-16:0, 2-16:1) [endoplasmic reticulum membrane] | several | - | - | -
phosphatidylethanolamine (1-16:0, 2-18:1) transport, mitochondrial membrane-ER membrane | phosphatidylethanolamine (1-16:0, 2-18:1) [mitochondrial membrane] <=> phosphatidylethanolamine (1-16:0, 2-18:1) [endoplasmic reticulum membrane] | several | - | - | -
phosphatidylethanolamine (1-16:1, 2-16:1) transport, mitochondrial membrane-ER membrane | phosphatidylethanolamine (1-16:1, 2-16:1) [mitochondrial membrane] <=> phosphatidylethanolamine (1-16:1, 2-16:1) [endoplasmic reticulum membrane] | several | - | - | -
phosphatidylethanolamine (1-16:1, 2-18:1) transport, mitochondrial membrane-ER membrane | phosphatidylethanolamine (1-16:1, 2-18:1) [mitochondrial membrane] <=> phosphatidylethanolamine (1-16:1, 2-18:1) [endoplasmic reticulum membrane] | several | - | - | -
phosphatidylethanolamine (1-18:0, 2-16:1) transport, mitochondrial membrane-ER membrane | phosphatidylethanolamine (1-18:0, 2-16:1) [mitochondrial membrane] <=> phosphatidylethanolamine (1-18:0, 2-16:1) [endoplasmic reticulum membrane] | several | - | - | -
phosphatidylethanolamine (1-18:0, 2-18:1) transport, mitochondrial membrane-ER membrane | phosphatidylethanolamine (1-18:0, 2-18:1) [mitochondrial membrane] <=> phosphatidylethanolamine (1-18:0, 2-18:1) [endoplasmic reticulum membrane] | several | - | - | -
phosphatidylethanolamine (1-18:1, 2-16:1) transport, mitochondrial membrane-ER membrane | phosphatidylethanolamine (1-18:1, 2-16:1) [mitochondrial membrane] <=> phosphatidylethanolamine (1-18:1, 2-16:1) [endoplasmic reticulum membrane] | several | - | - | -
phosphatidylethanolamine (1-18:1, 2-18:1) transport, mitochondrial membrane-ER membrane | phosphatidylethanolamine (1-18:1, 2-18:1) [mitochondrial membrane] <=> phosphatidylethanolamine (1-18:1, 2-18:1) [endoplasmic reticulum membrane] | several | - | - | -
phosphatidyl-L-serine (1-16:0, 2-16:1) transport, ER membrane-mitochondrial membrane | phosphatidyl-L-serine (1-16:0, 2-16:1) [endoplasmic reticulum membrane] <=> phosphatidyl-L-serine (1-16:0, 2-16:1) [mitochondrial membrane] | several | - | - | -
phosphatidyl-L-serine (1-16:0, 2-18:1) transport, ER membrane-mitochondrial membrane | phosphatidyl-L-serine (1-16:0, 2-18:1) [endoplasmic reticulum membrane] <=> phosphatidyl-L-serine (1-16:0, 2-18:1) [mitochondrial membrane] | several | - | - | -
phosphatidyl-L-serine (1-16:1, 2-16:1) transport, ER membrane-mitochondrial membrane | phosphatidyl-L-serine (1-16:1, 2-16:1) [endoplasmic reticulum membrane] <=> phosphatidyl-L-serine (1-16:1, 2-16:1) [mitochondrial membrane] | several | - | - | -
phosphatidyl-L-serine (1-16:1, 2-18:1) transport, ER membrane-mitochondrial membrane | phosphatidyl-L-serine (1-16:1, 2-18:1) [endoplasmic reticulum membrane] <=> phosphatidyl-L-serine (1-16:1, 2-18:1) [mitochondrial membrane] | several | - | - | -
phosphatidyl-L-serine (1-18:0, 2-16:1) transport, ER membrane-mitochondrial membrane | phosphatidyl-L-serine (1-18:0, 2-16:1) [endoplasmic reticulum membrane] <=> phosphatidyl-L-serine (1-18:0, 2-16:1) [mitochondrial membrane] | several | - | - | -
phosphatidyl-L-serine (1-18:0, 2-18:1) transport, ER membrane-mitochondrial membrane | phosphatidyl-L-serine (1-18:0, 2-18:1) [endoplasmic reticulum membrane] <=> phosphatidyl-L-serine (1-18:0, 2-18:1) [mitochondrial membrane] | several | - | - | -
phosphatidyl-L-serine (1-18:1, 2-16:1) transport, ER membrane-mitochondrial membrane | phosphatidyl-L-serine (1-18:1, 2-16:1) [endoplasmic reticulum membrane] <=> phosphatidyl-L-serine (1-18:1, 2-16:1) [mitochondrial membrane] | several | - | - | -
phosphatidyl-L-serine (1-18:1, 2-18:1) transport, ER membrane-mitochondrial membrane | phosphatidyl-L-serine (1-18:1, 2-18:1) [endoplasmic reticulum membrane] <=> phosphatidyl-L-serine (1-18:1, 2-18:1) [mitochondrial membrane] | several | - | - | -